SRR9275121.asm1 (Gibbons-Lab/2021_microbiome_course_data): Fatty acid synthesis
Organism: an organism or community that the file does not name
4 reactions and 1 gene.
The model file names no subsystems; reactions are grouped by the subsystem or pathway that their identifiers have in BiGG, VMH, KEGG or MetaCyc, so a group may be only a fragment of its pathway.

- Dodecanoyl-ACP (n-C12:0ACP) + 2 H+ + Malonyl-[acyl-carrier protein] + NADPH → Acyl carrier protein + CO2 + H2O + NADP+ + Cis-tetradec-7-enoyl-[acyl-carrier protein] (n-C14:1) in the cytosol. Fatty acid biosynthesis (n-C14:1), encoded by k141_47_25. MetaNetX MNXR99417.
- Acetyl-CoA + 23 H+ + 8 Malonyl CoA + 16 NADPH → 8 CO2 + 9 CoA + 7 H2O + 16 NADP+ + Octadecanoate (n-C18:0) in the cytosol. B-ketoacyl synthetase (octadecanoate) (EC 2.3.1.41), encoded by k141_47_25. MetaNetX MNXR100911.
- Acetyl-CoA + 22 H+ + 8 Malonyl CoA + 15 NADPH → 8 CO2 + 9 CoA + 7 H2O + 15 NADP+ + Octadecenoate (n-C18:1) in the cytosol. B-ketoacyl synthetase (n-C18:1), encoded by k141_47_25. MetaNetX MNXR100915.
- Acetyl-CoA + 19 H+ + 7 Malonyl CoA + 13 NADPH → 7 CO2 + 8 CoA + 6 H2O + Hexadecenoate (n-C16:1) + 13 NADP+ in the cytosol. B-ketoacyl synthetase (n-C16:1), encoded by k141_47_25. MetaNetX MNXR100923.